Phospholipid Biosynthesis CL(14:0(3-OH)/16:1(9Z)/14:0/14:0) (SMP0001954, PW001940)

Organism: Escherichia coli
Category: Metabolite Pathway / Metabolic

Description:
Phospholipids are membrane components in E. coli. The major phospholipids of E. coli are phosphatidylethanolamine, phosphatidylglycerol, and cardiolipin. All phospholipids contain sn-glycerol-3-phosphate esterified with fatty acids at the sn-1 and sn-2 positions. The reaction starts from a glycerone phosphate (dihydroxyacetone phosphate) produced in glycolysis. The glycerone phosphate is transformed into an sn-glycerol 3-phosphate (glycerol 3 phosphate) by NADPH-driven glycerol-3-phosphate dehydrogenase. sn-Glycerol 3-phosphate is transformed to a 1-acyl-sn-glycerol 3-phosphate (lysophosphatidic acid). This can be achieved by an sn-glycerol-3-phosphate acyltransferase that interacts either with a long-chain acyl-CoA or with an acyl-[acp]. The 1-acyl-sn-glycerol 3-phosphate is transformed into a 1,2-diacyl-sn-glycerol 3-phosphate (phosphatidic acid) through a 1-acylglycerol-3-phosphate O-acyltransferase. This compound is then converted into a CPD-diacylglycerol through a CTP phosphatidate cytididyltransferase. CPD-diacylglycerol can be transformed either into an L-1-phosphatidylserine or an L-1-phosphatidylglycerol-phosphate through a phosphatidylserine synthase or a phosphatidylglycerophosphate synthase, respectively. The L-1-phosphatidylserine transforms into L-1-phosphatidylethanolamine through a phosphatidylserine decarboxylase. On the other hand, L-1-phosphatidylglycerol-phosphate gets transformed into an L-1-phosphatidyl-glycerol through a phosphatidylglycerophosphatase. These 2 products combine to produce a cardiolipin and an ethanolamine. The L-1 phosphatidyl-glycerol can also interact with cardiolipin synthase resulting in a glycerol and a cardiolipin.

Proteins:
1-acyl-sn-glycerol-3-phosphate acyltransferase (plsC, P26647); Glycerol-3-phosphate dehydrogenase [NAD(P)+] (gpsA, P0A6S7); CDP-diacylglycerol--serine O-phosphatidyltransferase (pssA, P23830); Acyl carrier protein (acpP, P0A6A8); Glycerol-3-phosphate acyltransferase (plsB, P0A7A7); cardiolipin synthase c (clsC, P75919); Phosphatidate cytidylyltransferase (cdsA, P0ABG1); Phosphatidylserine decarboxylase proenzyme (psd, P0A8K1)

Metabolites:
CDP-DG(14:0(3-OH)/16:1(9Z)); CL(14:0(3-OH)/16:1(9Z)/14:0/14:0); Carbon dioxide; Coenzyme A; Cytidine monophosphate; Cytidine triphosphate; DG(14:0(3-OH)/16:1(9Z)/0:0); DG(19:1(9Z)/18:1(9Z)/0:0); Dihydroxyacetone phosphate; Ethanolamine; Glycerol 3-phosphate; Hydrogen Ion; L-Serine; LPA(18:1(9Z)/0:0); NADP; NADPH; Octadecenoyl-CoA (N-C18:1CoA); PE(14:0(3-OH)/16:1(9Z)); PG(14:0/14:0); PS(14:0(3-OH)/16:1(9Z)); Pyrophosphate; Stearoyl-CoA

Reactions and transport:
1. Dihydroxyacetone phosphate + Hydrogen Ion + NADPH => NADP + Glycerol 3-phosphate; catalysed by glycerol-3-phosphate dehydrogenase (aerobic) (gpsA); EC 1.1.1.94
2. Acyl carrier protein (acpP) + Glycerol 3-phosphate => Acyl carrier protein (acpP) + LPA(18:1(9Z)/0:0); catalysed by Glycerol-3-phosphate acyltransferase (plsB)
3. LPA(18:1(9Z)/0:0) + Stearoyl-CoA => Coenzyme A + DG(19:1(9Z)/18:1(9Z)/0:0); catalysed by 1-acyl-sn-glycerol-3-phosphate acyltransferase (plsC)
4. Acyl carrier protein (acpP) + LPA(18:1(9Z)/0:0) => Acyl carrier protein (acpP) + DG(19:1(9Z)/18:1(9Z)/0:0); catalysed by 1-acyl-sn-glycerol-3-phosphate acyltransferase (plsC)
5. Octadecenoyl-CoA (N-C18:1CoA) + Glycerol 3-phosphate => Coenzyme A + LPA(18:1(9Z)/0:0); catalysed by Glycerol-3-phosphate acyltransferase (plsB)
6. 2 DG(14:0(3-OH)/16:1(9Z)/0:0) + Cytidine triphosphate + Hydrogen Ion => 2 CDP-DG(14:0(3-OH)/16:1(9Z)) + Pyrophosphate; catalysed by Phosphatidate cytidylyltransferase (cdsA)
7. L-Serine + CDP-DG(14:0(3-OH)/16:1(9Z)) => Cytidine monophosphate + PS(14:0(3-OH)/16:1(9Z)) + Hydrogen Ion; catalysed by CDP-diacylglycerol--serine O-phosphatidyltransferase (pssA)
8. PS(14:0(3-OH)/16:1(9Z)) + Hydrogen Ion => PE(14:0(3-OH)/16:1(9Z)) + Carbon dioxide; catalysed by Phosphatidylserine decarboxylase proenzyme (psd)
9. PE(14:0(3-OH)/16:1(9Z)) + PG(14:0/14:0) => Ethanolamine + CL(14:0(3-OH)/16:1(9Z)/14:0/14:0); catalysed by cardiolipin synthase c (clsC)

Linked pathways:
glycolysis and pyruvate dehydrogenase (SMP00807)

References:
PMID 26443744, PMID 8041620, PMID 9278503, PMID 16738553, PMID 10074094, PMID 6251087, PMID 6997313, PMID 1557036, PMID 2995358, PMID 2002065, PMID 9205837, PMID 3042771, PMID 7610040, PMID 3003065, PMID 8195097, PMID 9097040, PMID 2846511, PMID 8940025